Model Exported from COBRA Toolbox (emilpaulitz/PCM): Water-water cycle (part 61 of 206)
Organism: an organism or community that the file does not name
4779 reactions and 70 genes.

1415. photosystem II, EC 1.10.3.9
   2 H2O, water [chloroplast] + 4 H+, proton [chloroplast] + 4 Photon [chloroplast] + 2 Plastoquinone-9 [chloroplast] + 0.00847227 prot_G00024 [chloroplast] + 0.00585607 prot_G00137 [chloroplast] + 0.00852701 prot_G00232 [chloroplast] + 0.0043989 prot_G00284 [chloroplast] + 0.00411388 prot_G00503 [chloroplast] + 0.00354605 prot_G00579 [chloroplast] + 0.00334461 prot_G00816 [chloroplast] + 0.00747528 prot_G01199 [chloroplast] + 0.0106338 prot_G01365 [chloroplast] + 0.0162694 prot_G01576 [chloroplast] + 0.0106965 prot_G01588 [chloroplast] + 0.0033811 prot_G01636 [chloroplast] + 0.0266649 prot_G01696 [chloroplast] + 0.0144323 prot_P56761 [chloroplast] + 0.00342562 prot_P56779 [chloroplast] + 0.00150243 prot_P56781 [chloroplast] + 0.0025454 prot_P56782 [chloroplast] + 0.00239724 prot_P56790 [chloroplast] + 0.00163125 prot_P60129 [chloroplast] + 0.00139477 prot_P61839 [chloroplast] + 0.00161446 prot_P62095 [chloroplast] + 0.00152104 prot_P62100 [chloroplast] + 0.00138054 prot_P62109 [chloroplast] + 0.00172321 prot_P62113 [chloroplast] => O2, oxygen [chloroplast] + 4 H+, proton [thylakoidLumen] + 2 Plastoquinol-9 [chloroplast]
   Genes: ATTanz_1_CG10360 and ATTanz_1_CG10590 and ATTanz_1_CG10730 and ATTanz_1_CG11040 and ATTanz_1_1G15490 and ATTanz_1_1G42390 and ATTanz_1_1G59910 and ATTanz_1_1G70640 and ATTanz_1_2G14190 and ATTanz_1_2G29960 and ATTanz_1_3G30260 and ATTanz_1_4G14150 and ATTanz_1_5G66040 and AtCg00070 and AtCg00080 and AtCg00220 and AtCg00270 and AtCg00300 and AtCg00550 and AtCg00560 and AtCg00570 and AtCg00580 and AtCg00690 and AtCg00700

1416. photosystem II, EC 1.10.3.9
   2 H2O, water [chloroplast] + 4 H+, proton [chloroplast] + 4 Photon [chloroplast] + 2 Plastoquinone-9 [chloroplast] + 0.00847227 prot_G00024 [chloroplast] + 0.00585607 prot_G00137 [chloroplast] + 0.00852701 prot_G00232 [chloroplast] + 0.0043989 prot_G00284 [chloroplast] + 0.00411388 prot_G00503 [chloroplast] + 0.00354605 prot_G00579 [chloroplast] + 0.00334461 prot_G00816 [chloroplast] + 0.00747528 prot_G01199 [chloroplast] + 0.0106338 prot_G01365 [chloroplast] + 0.0162694 prot_G01576 [chloroplast] + 0.0118793 prot_G01589 [chloroplast] + 0.0033811 prot_G01664 [chloroplast] + 0.014829 prot_G01779 [chloroplast] + 0.0144323 prot_P56761 [chloroplast] + 0.00342562 prot_P56779 [chloroplast] + 0.00150243 prot_P56781 [chloroplast] + 0.0025454 prot_P56782 [chloroplast] + 0.00239724 prot_P56790 [chloroplast] + 0.00163125 prot_P60129 [chloroplast] + 0.00139477 prot_P61839 [chloroplast] + 0.00161446 prot_P62095 [chloroplast] + 0.00152104 prot_P62100 [chloroplast] + 0.00138054 prot_P62109 [chloroplast] + 0.00172321 prot_P62113 [chloroplast] => O2, oxygen [chloroplast] + 4 H+, proton [thylakoidLumen] + 2 Plastoquinol-9 [chloroplast]
   Genes: ATTanz_1_CG10300 and ATTanz_1_CG10430 and ATTanz_1_CG10730 and ATTanz_1_CG11260 and ATTanz_1_1G15490 and ATTanz_1_1G42390 and ATTanz_1_1G59910 and ATTanz_1_1G70640 and ATTanz_1_2G14190 and ATTanz_1_2G29960 and ATTanz_1_3G30260 and ATTanz_1_4G14150 and ATTanz_1_5G66040 and AtCg00070 and AtCg00080 and AtCg00220 and AtCg00270 and AtCg00300 and AtCg00550 and AtCg00560 and AtCg00570 and AtCg00580 and AtCg00690 and AtCg00700

1417. photosystem II, EC 1.10.3.9
   2 H2O, water [chloroplast] + 4 H+, proton [chloroplast] + 4 Photon [chloroplast] + 2 Plastoquinone-9 [chloroplast] + 0.00847227 prot_G00024 [chloroplast] + 0.00585607 prot_G00137 [chloroplast] + 0.00852701 prot_G00232 [chloroplast] + 0.0043989 prot_G00284 [chloroplast] + 0.00411388 prot_G00503 [chloroplast] + 0.00354605 prot_G00579 [chloroplast] + 0.00334461 prot_G00816 [chloroplast] + 0.00747528 prot_G01199 [chloroplast] + 0.0106338 prot_G01365 [chloroplast] + 0.0162694 prot_G01576 [chloroplast] + 0.0033811 prot_G01664 [chloroplast] + 0.0266649 prot_G01698 [chloroplast] + 0.0118793 prot_G01706 [chloroplast] + 0.0144323 prot_P56761 [chloroplast] + 0.00342562 prot_P56779 [chloroplast] + 0.00150243 prot_P56781 [chloroplast] + 0.0025454 prot_P56782 [chloroplast] + 0.00239724 prot_P56790 [chloroplast] + 0.00163125 prot_P60129 [chloroplast] + 0.00139477 prot_P61839 [chloroplast] + 0.00161446 prot_P62095 [chloroplast] + 0.00152104 prot_P62100 [chloroplast] + 0.00138054 prot_P62109 [chloroplast] + 0.00172321 prot_P62113 [chloroplast] => O2, oxygen [chloroplast] + 4 H+, proton [thylakoidLumen] + 2 Plastoquinol-9 [chloroplast]
   Genes: ATTanz_1_CG10190 and ATTanz_1_CG10540 and ATTanz_1_CG10730 and ATTanz_1_CG11260 and ATTanz_1_1G15490 and ATTanz_1_1G42390 and ATTanz_1_1G59910 and ATTanz_1_1G70640 and ATTanz_1_2G14190 and ATTanz_1_2G29960 and ATTanz_1_3G30260 and ATTanz_1_4G14150 and ATTanz_1_5G66040 and AtCg00070 and AtCg00080 and AtCg00220 and AtCg00270 and AtCg00300 and AtCg00550 and AtCg00560 and AtCg00570 and AtCg00580 and AtCg00690 and AtCg00700

1418. photosystem II, EC 1.10.3.9
   2 H2O, water [chloroplast] + 4 H+, proton [chloroplast] + 4 Photon [chloroplast] + 2 Plastoquinone-9 [chloroplast] + 0.00847227 prot_G00024 [chloroplast] + 0.00585607 prot_G00137 [chloroplast] + 0.00852701 prot_G00232 [chloroplast] + 0.0043989 prot_G00284 [chloroplast] + 0.00411388 prot_G00503 [chloroplast] + 0.00354605 prot_G00579 [chloroplast] + 0.00334461 prot_G00816 [chloroplast] + 0.00747528 prot_G01199 [chloroplast] + 0.0106338 prot_G01365 [chloroplast] + 0.0118793 prot_G01575 [chloroplast] + 0.0170967 prot_G01601 [chloroplast] + 0.0033811 prot_G01636 [chloroplast] + 0.0266649 prot_G01698 [chloroplast] + 0.0144323 prot_P56761 [chloroplast] + 0.00342562 prot_P56779 [chloroplast] + 0.00150243 prot_P56781 [chloroplast] + 0.0025454 prot_P56782 [chloroplast] + 0.00239724 prot_P56790 [chloroplast] + 0.00163125 prot_P60129 [chloroplast] + 0.00139477 prot_P61839 [chloroplast] + 0.00161446 prot_P62095 [chloroplast] + 0.00152104 prot_P62100 [chloroplast] + 0.00138054 prot_P62109 [chloroplast] + 0.00172321 prot_P62113 [chloroplast] => O2, oxygen [chloroplast] + 4 H+, proton [thylakoidLumen] + 2 Plastoquinol-9 [chloroplast]
   Genes: ATTanz_1_CG10110 and ATTanz_1_CG10540 and ATTanz_1_CG11030 and ATTanz_1_CG11040 and ATTanz_1_1G15490 and ATTanz_1_1G42390 and ATTanz_1_1G59910 and ATTanz_1_1G70640 and ATTanz_1_2G14190 and ATTanz_1_2G29960 and ATTanz_1_3G30260 and ATTanz_1_4G14150 and ATTanz_1_5G66040 and AtCg00070 and AtCg00080 and AtCg00220 and AtCg00270 and AtCg00300 and AtCg00550 and AtCg00560 and AtCg00570 and AtCg00580 and AtCg00690 and AtCg00700

1419. photosystem II, EC 1.10.3.9
   2 H2O, water [chloroplast] + 4 H+, proton [chloroplast] + 4 Photon [chloroplast] + 2 Plastoquinone-9 [chloroplast] + 0.00847227 prot_G00024 [chloroplast] + 0.00585607 prot_G00137 [chloroplast] + 0.00852701 prot_G00232 [chloroplast] + 0.0043989 prot_G00284 [chloroplast] + 0.00411388 prot_G00503 [chloroplast] + 0.00354605 prot_G00579 [chloroplast] + 0.00334461 prot_G00816 [chloroplast] + 0.00747528 prot_G01199 [chloroplast] + 0.0106338 prot_G01365 [chloroplast] + 0.0033811 prot_G01568 [chloroplast] + 0.0266649 prot_G01696 [chloroplast] + 0.0170967 prot_G01717 [chloroplast] + 0.0118793 prot_G01726 [chloroplast] + 0.0144323 prot_P56761 [chloroplast] + 0.00342562 prot_P56779 [chloroplast] + 0.00150243 prot_P56781 [chloroplast] + 0.0025454 prot_P56782 [chloroplast] + 0.00239724 prot_P56790 [chloroplast] + 0.00163125 prot_P60129 [chloroplast] + 0.00139477 prot_P61839 [chloroplast] + 0.00161446 prot_P62095 [chloroplast] + 0.00152104 prot_P62100 [chloroplast] + 0.00138054 prot_P62109 [chloroplast] + 0.00172321 prot_P62113 [chloroplast] => O2, oxygen [chloroplast] + 4 H+, proton [thylakoidLumen] + 2 Plastoquinol-9 [chloroplast]
   Genes: ATTanz_1_CG10040 and ATTanz_1_CG10590 and ATTanz_1_CG10940 and ATTanz_1_CG11150 and ATTanz_1_1G15490 and ATTanz_1_1G42390 and ATTanz_1_1G59910 and ATTanz_1_1G70640 and ATTanz_1_2G14190 and ATTanz_1_2G29960 and ATTanz_1_3G30260 and ATTanz_1_4G14150 and ATTanz_1_5G66040 and AtCg00070 and AtCg00080 and AtCg00220 and AtCg00270 and AtCg00300 and AtCg00550 and AtCg00560 and AtCg00570 and AtCg00580 and AtCg00690 and AtCg00700

1420. photosystem II, EC 1.10.3.9
   2 H2O, water [chloroplast] + 4 H+, proton [chloroplast] + 4 Photon [chloroplast] + 2 Plastoquinone-9 [chloroplast] + 0.00847227 prot_G00024 [chloroplast] + 0.00585607 prot_G00137 [chloroplast] + 0.00852701 prot_G00232 [chloroplast] + 0.0043989 prot_G00284 [chloroplast] + 0.00411388 prot_G00503 [chloroplast] + 0.00354605 prot_G00579 [chloroplast] + 0.00334461 prot_G00816 [chloroplast] + 0.00747528 prot_G01199 [chloroplast] + 0.0106338 prot_G01365 [chloroplast] + 0.0170967 prot_G01639 [chloroplast] + 0.0266649 prot_G01696 [chloroplast] + 0.0118793 prot_G01726 [chloroplast] + 0.0033811 prot_G01740 [chloroplast] + 0.0144323 prot_P56761 [chloroplast] + 0.00342562 prot_P56779 [chloroplast] + 0.00150243 prot_P56781 [chloroplast] + 0.0025454 prot_P56782 [chloroplast] + 0.00239724 prot_P56790 [chloroplast] + 0.00163125 prot_P60129 [chloroplast] + 0.00139477 prot_P61839 [chloroplast] + 0.00161446 prot_P62095 [chloroplast] + 0.00152104 prot_P62100 [chloroplast] + 0.00138054 prot_P62109 [chloroplast] + 0.00172321 prot_P62113 [chloroplast] => O2, oxygen [chloroplast] + 4 H+, proton [thylakoidLumen] + 2 Plastoquinol-9 [chloroplast]
   Genes: ATTanz_1_CG10040 and ATTanz_1_CG10590 and ATTanz_1_CG10930 and ATTanz_1_CG11160 and ATTanz_1_1G15490 and ATTanz_1_1G42390 and ATTanz_1_1G59910 and ATTanz_1_1G70640 and ATTanz_1_2G14190 and ATTanz_1_2G29960 and ATTanz_1_3G30260 and ATTanz_1_4G14150 and ATTanz_1_5G66040 and AtCg00070 and AtCg00080 and AtCg00220 and AtCg00270 and AtCg00300 and AtCg00550 and AtCg00560 and AtCg00570 and AtCg00580 and AtCg00690 and AtCg00700

1421. photosystem II, EC 1.10.3.9
   2 H2O, water [chloroplast] + 4 H+, proton [chloroplast] + 4 Photon [chloroplast] + 2 Plastoquinone-9 [chloroplast] + 0.00847227 prot_G00024 [chloroplast] + 0.00585607 prot_G00137 [chloroplast] + 0.00852701 prot_G00232 [chloroplast] + 0.0043989 prot_G00284 [chloroplast] + 0.00411388 prot_G00503 [chloroplast] + 0.00354605 prot_G00579 [chloroplast] + 0.00334461 prot_G00816 [chloroplast] + 0.00747528 prot_G01199 [chloroplast] + 0.0106338 prot_G01365 [chloroplast] + 0.0162694 prot_G01576 [chloroplast] + 0.0266649 prot_G01696 [chloroplast] + 0.0118793 prot_G01726 [chloroplast] + 0.0033811 prot_G01765 [chloroplast] + 0.0144323 prot_P56761 [chloroplast] + 0.00342562 prot_P56779 [chloroplast] + 0.00150243 prot_P56781 [chloroplast] + 0.0025454 prot_P56782 [chloroplast] + 0.00239724 prot_P56790 [chloroplast] + 0.00163125 prot_P60129 [chloroplast] + 0.00139477 prot_P61839 [chloroplast] + 0.00161446 prot_P62095 [chloroplast] + 0.00152104 prot_P62100 [chloroplast] + 0.00138054 prot_P62109 [chloroplast] + 0.00172321 prot_P62113 [chloroplast] => O2, oxygen [chloroplast] + 4 H+, proton [thylakoidLumen] + 2 Plastoquinol-9 [chloroplast]
   Genes: ATTanz_1_CG10040 and ATTanz_1_CG10590 and ATTanz_1_CG10730 and ATTanz_1_CG11360 and ATTanz_1_1G15490 and ATTanz_1_1G42390 and ATTanz_1_1G59910 and ATTanz_1_1G70640 and ATTanz_1_2G14190 and ATTanz_1_2G29960 and ATTanz_1_3G30260 and ATTanz_1_4G14150 and ATTanz_1_5G66040 and AtCg00070 and AtCg00080 and AtCg00220 and AtCg00270 and AtCg00300 and AtCg00550 and AtCg00560 and AtCg00570 and AtCg00580 and AtCg00690 and AtCg00700

1422. photosystem II, EC 1.10.3.9
   2 H2O, water [chloroplast] + 4 H+, proton [chloroplast] + 4 Photon [chloroplast] + 2 Plastoquinone-9 [chloroplast] + 0.00847227 prot_G00024 [chloroplast] + 0.00585607 prot_G00137 [chloroplast] + 0.00852701 prot_G00232 [chloroplast] + 0.0043989 prot_G00284 [chloroplast] + 0.00411388 prot_G00503 [chloroplast] + 0.00354605 prot_G00579 [chloroplast] + 0.00334461 prot_G00816 [chloroplast] + 0.00747528 prot_G01199 [chloroplast] + 0.0106338 prot_G01365 [chloroplast] + 0.0033811 prot_G01568 [chloroplast] + 0.0118793 prot_G01589 [chloroplast] + 0.0170967 prot_G01639 [chloroplast] + 0.0266649 prot_G01698 [chloroplast] + 0.0144323 prot_P56761 [chloroplast] + 0.00342562 prot_P56779 [chloroplast] + 0.00150243 prot_P56781 [chloroplast] + 0.0025454 prot_P56782 [chloroplast] + 0.00239724 prot_P56790 [chloroplast] + 0.00163125 prot_P60129 [chloroplast] + 0.00139477 prot_P61839 [chloroplast] + 0.00161446 prot_P62095 [chloroplast] + 0.00152104 prot_P62100 [chloroplast] + 0.00138054 prot_P62109 [chloroplast] + 0.00172321 prot_P62113 [chloroplast] => O2, oxygen [chloroplast] + 4 H+, proton [thylakoidLumen] + 2 Plastoquinol-9 [chloroplast]
   Genes: ATTanz_1_CG10300 and ATTanz_1_CG10540 and ATTanz_1_CG10930 and ATTanz_1_CG10940 and ATTanz_1_1G15490 and ATTanz_1_1G42390 and ATTanz_1_1G59910 and ATTanz_1_1G70640 and ATTanz_1_2G14190 and ATTanz_1_2G29960 and ATTanz_1_3G30260 and ATTanz_1_4G14150 and ATTanz_1_5G66040 and AtCg00070 and AtCg00080 and AtCg00220 and AtCg00270 and AtCg00300 and AtCg00550 and AtCg00560 and AtCg00570 and AtCg00580 and AtCg00690 and AtCg00700

1423. photosystem II, EC 1.10.3.9
   2 H2O, water [chloroplast] + 4 H+, proton [chloroplast] + 4 Photon [chloroplast] + 2 Plastoquinone-9 [chloroplast] + 0.00847227 prot_G00024 [chloroplast] + 0.00585607 prot_G00137 [chloroplast] + 0.00852701 prot_G00232 [chloroplast] + 0.0043989 prot_G00284 [chloroplast] + 0.00411388 prot_G00503 [chloroplast] + 0.00354605 prot_G00579 [chloroplast] + 0.00334461 prot_G00816 [chloroplast] + 0.00747528 prot_G01199 [chloroplast] + 0.0106338 prot_G01365 [chloroplast] + 0.0033811 prot_G01568 [chloroplast] + 0.0118793 prot_G01706 [chloroplast] + 0.0170967 prot_G01717 [chloroplast] + 0.014829 prot_G01779 [chloroplast] + 0.0144323 prot_P56761 [chloroplast] + 0.00342562 prot_P56779 [chloroplast] + 0.00150243 prot_P56781 [chloroplast] + 0.0025454 prot_P56782 [chloroplast] + 0.00239724 prot_P56790 [chloroplast] + 0.00163125 prot_P60129 [chloroplast] + 0.00139477 prot_P61839 [chloroplast] + 0.00161446 prot_P62095 [chloroplast] + 0.00152104 prot_P62100 [chloroplast] + 0.00138054 prot_P62109 [chloroplast] + 0.00172321 prot_P62113 [chloroplast] => O2, oxygen [chloroplast] + 4 H+, proton [thylakoidLumen] + 2 Plastoquinol-9 [chloroplast]
   Genes: ATTanz_1_CG10190 and ATTanz_1_CG10430 and ATTanz_1_CG10940 and ATTanz_1_CG11150 and ATTanz_1_1G15490 and ATTanz_1_1G42390 and ATTanz_1_1G59910 and ATTanz_1_1G70640 and ATTanz_1_2G14190 and ATTanz_1_2G29960 and ATTanz_1_3G30260 and ATTanz_1_4G14150 and ATTanz_1_5G66040 and AtCg00070 and AtCg00080 and AtCg00220 and AtCg00270 and AtCg00300 and AtCg00550 and AtCg00560 and AtCg00570 and AtCg00580 and AtCg00690 and AtCg00700

1424. photosystem II, EC 1.10.3.9
   2 H2O, water [chloroplast] + 4 H+, proton [chloroplast] + 4 Photon [chloroplast] + 2 Plastoquinone-9 [chloroplast] + 0.00847227 prot_G00024 [chloroplast] + 0.00585607 prot_G00137 [chloroplast] + 0.00852701 prot_G00232 [chloroplast] + 0.0043989 prot_G00284 [chloroplast] + 0.00411388 prot_G00503 [chloroplast] + 0.00354605 prot_G00579 [chloroplast] + 0.00334461 prot_G00816 [chloroplast] + 0.00721216 prot_G01079 [chloroplast] + 0.0106338 prot_G01365 [chloroplast] + 0.0106965 prot_G01588 [chloroplast] + 0.0266649 prot_G01698 [chloroplast] + 0.0170967 prot_G01731 [chloroplast] + 0.0033811 prot_G01765 [chloroplast] + 0.0144323 prot_P56761 [chloroplast] + 0.00342562 prot_P56779 [chloroplast] + 0.00150243 prot_P56781 [chloroplast] + 0.0025454 prot_P56782 [chloroplast] + 0.00239724 prot_P56790 [chloroplast] + 0.00163125 prot_P60129 [chloroplast] + 0.00139477 prot_P61839 [chloroplast] + 0.00161446 prot_P62095 [chloroplast] + 0.00152104 prot_P62100 [chloroplast] + 0.00138054 prot_P62109 [chloroplast] + 0.00172321 prot_P62113 [chloroplast] => O2, oxygen [chloroplast] + 4 H+, proton [thylakoidLumen] + 2 Plastoquinol-9 [chloroplast]
   Genes: ATTanz_1_CG10360 and ATTanz_1_CG10540 and ATTanz_1_CG11360 and ATTanz_1_CG11450 and ATTanz_1_1G15490 and ATTanz_1_1G42390 and ATTanz_1_1G59910 and ATTanz_1_1G70640 and ATTanz_1_2G14190 and ATTanz_1_2G29960 and ATTanz_1_3G30260 and ATTanz_1_4G28350 and ATTanz_1_5G66040 and AtCg00070 and AtCg00080 and AtCg00220 and AtCg00270 and AtCg00300 and AtCg00550 and AtCg00560 and AtCg00570 and AtCg00580 and AtCg00690 and AtCg00700

1425. photosystem II, EC 1.10.3.9
   2 H2O, water [chloroplast] + 4 H+, proton [chloroplast] + 4 Photon [chloroplast] + 2 Plastoquinone-9 [chloroplast] + 0.00847227 prot_G00024 [chloroplast] + 0.00585607 prot_G00137 [chloroplast] + 0.00852701 prot_G00232 [chloroplast] + 0.0043989 prot_G00284 [chloroplast] + 0.00411388 prot_G00503 [chloroplast] + 0.00354605 prot_G00579 [chloroplast] + 0.00334461 prot_G00816 [chloroplast] + 0.00747528 prot_G01199 [chloroplast] + 0.0106338 prot_G01365 [chloroplast] + 0.0170967 prot_G01639 [chloroplast] + 0.0118793 prot_G01706 [chloroplast] + 0.0033811 prot_G01740 [chloroplast] + 0.014829 prot_G01779 [chloroplast] + 0.0144323 prot_P56761 [chloroplast] + 0.00342562 prot_P56779 [chloroplast] + 0.00150243 prot_P56781 [chloroplast] + 0.0025454 prot_P56782 [chloroplast] + 0.00239724 prot_P56790 [chloroplast] + 0.00163125 prot_P60129 [chloroplast] + 0.00139477 prot_P61839 [chloroplast] + 0.00161446 prot_P62095 [chloroplast] + 0.00152104 prot_P62100 [chloroplast] + 0.00138054 prot_P62109 [chloroplast] + 0.00172321 prot_P62113 [chloroplast] => O2, oxygen [chloroplast] + 4 H+, proton [thylakoidLumen] + 2 Plastoquinol-9 [chloroplast]
   Genes: ATTanz_1_CG10190 and ATTanz_1_CG10430 and ATTanz_1_CG10930 and ATTanz_1_CG11160 and ATTanz_1_1G15490 and ATTanz_1_1G42390 and ATTanz_1_1G59910 and ATTanz_1_1G70640 and ATTanz_1_2G14190 and ATTanz_1_2G29960 and ATTanz_1_3G30260 and ATTanz_1_4G14150 and ATTanz_1_5G66040 and AtCg00070 and AtCg00080 and AtCg00220 and AtCg00270 and AtCg00300 and AtCg00550 and AtCg00560 and AtCg00570 and AtCg00580 and AtCg00690 and AtCg00700

1426. photosystem II, EC 1.10.3.9
   2 H2O, water [chloroplast] + 4 H+, proton [chloroplast] + 4 Photon [chloroplast] + 2 Plastoquinone-9 [chloroplast] + 0.00847227 prot_G00024 [chloroplast] + 0.00585607 prot_G00137 [chloroplast] + 0.00852701 prot_G00232 [chloroplast] + 0.0043989 prot_G00284 [chloroplast] + 0.00411388 prot_G00503 [chloroplast] + 0.00354605 prot_G00579 [chloroplast] + 0.00334461 prot_G00816 [chloroplast] + 0.00747528 prot_G01199 [chloroplast] + 0.0106338 prot_G01365 [chloroplast] + 0.0162694 prot_G01576 [chloroplast] + 0.0118793 prot_G01706 [chloroplast] + 0.0033811 prot_G01765 [chloroplast] + 0.014829 prot_G01779 [chloroplast] + 0.0144323 prot_P56761 [chloroplast] + 0.00342562 prot_P56779 [chloroplast] + 0.00150243 prot_P56781 [chloroplast] + 0.0025454 prot_P56782 [chloroplast] + 0.00239724 prot_P56790 [chloroplast] + 0.00163125 prot_P60129 [chloroplast] + 0.00139477 prot_P61839 [chloroplast] + 0.00161446 prot_P62095 [chloroplast] + 0.00152104 prot_P62100 [chloroplast] + 0.00138054 prot_P62109 [chloroplast] + 0.00172321 prot_P62113 [chloroplast] => O2, oxygen [chloroplast] + 4 H+, proton [thylakoidLumen] + 2 Plastoquinol-9 [chloroplast]
   Genes: ATTanz_1_CG10190 and ATTanz_1_CG10430 and ATTanz_1_CG10730 and ATTanz_1_CG11360 and ATTanz_1_1G15490 and ATTanz_1_1G42390 and ATTanz_1_1G59910 and ATTanz_1_1G70640 and ATTanz_1_2G14190 and ATTanz_1_2G29960 and ATTanz_1_3G30260 and ATTanz_1_4G14150 and ATTanz_1_5G66040 and AtCg00070 and AtCg00080 and AtCg00220 and AtCg00270 and AtCg00300 and AtCg00550 and AtCg00560 and AtCg00570 and AtCg00580 and AtCg00690 and AtCg00700

1427. photosystem II, EC 1.10.3.9
   2 H2O, water [chloroplast] + 4 H+, proton [chloroplast] + 4 Photon [chloroplast] + 2 Plastoquinone-9 [chloroplast] + 0.00847227 prot_G00024 [chloroplast] + 0.00585607 prot_G00137 [chloroplast] + 0.00852701 prot_G00232 [chloroplast] + 0.0043989 prot_G00284 [chloroplast] + 0.00411388 prot_G00503 [chloroplast] + 0.00354605 prot_G00579 [chloroplast] + 0.00334461 prot_G00816 [chloroplast] + 0.00747528 prot_G01199 [chloroplast] + 0.0106338 prot_G01365 [chloroplast] + 0.0033811 prot_G01568 [chloroplast] + 0.0118793 prot_G01589 [chloroplast] + 0.0170967 prot_G01601 [chloroplast] + 0.014829 prot_G01779 [chloroplast] + 0.0144323 prot_P56761 [chloroplast] + 0.00342562 prot_P56779 [chloroplast] + 0.00150243 prot_P56781 [chloroplast] + 0.0025454 prot_P56782 [chloroplast] + 0.00239724 prot_P56790 [chloroplast] + 0.00163125 prot_P60129 [chloroplast] + 0.00139477 prot_P61839 [chloroplast] + 0.00161446 prot_P62095 [chloroplast] + 0.00152104 prot_P62100 [chloroplast] + 0.00138054 prot_P62109 [chloroplast] + 0.00172321 prot_P62113 [chloroplast] => O2, oxygen [chloroplast] + 4 H+, proton [thylakoidLumen] + 2 Plastoquinol-9 [chloroplast]
   Genes: ATTanz_1_CG10300 and ATTanz_1_CG10430 and ATTanz_1_CG10940 and ATTanz_1_CG11030 and ATTanz_1_1G15490 and ATTanz_1_1G42390 and ATTanz_1_1G59910 and ATTanz_1_1G70640 and ATTanz_1_2G14190 and ATTanz_1_2G29960 and ATTanz_1_3G30260 and ATTanz_1_4G14150 and ATTanz_1_5G66040 and AtCg00070 and AtCg00080 and AtCg00220 and AtCg00270 and AtCg00300 and AtCg00550 and AtCg00560 and AtCg00570 and AtCg00580 and AtCg00690 and AtCg00700

1428. photosystem II, EC 1.10.3.9
   2 H2O, water [chloroplast] + 4 H+, proton [chloroplast] + 4 Photon [chloroplast] + 2 Plastoquinone-9 [chloroplast] + 0.00847227 prot_G00024 [chloroplast] + 0.00585607 prot_G00137 [chloroplast] + 0.00852701 prot_G00232 [chloroplast] + 0.0043989 prot_G00284 [chloroplast] + 0.00411388 prot_G00503 [chloroplast] + 0.00354605 prot_G00579 [chloroplast] + 0.00334461 prot_G00816 [chloroplast] + 0.00747528 prot_G01199 [chloroplast] + 0.0106338 prot_G01365 [chloroplast] + 0.0118793 prot_G01589 [chloroplast] + 0.0033811 prot_G01636 [chloroplast] + 0.0170967 prot_G01639 [chloroplast] + 0.014829 prot_G01779 [chloroplast] + 0.0144323 prot_P56761 [chloroplast] + 0.00342562 prot_P56779 [chloroplast] + 0.00150243 prot_P56781 [chloroplast] + 0.0025454 prot_P56782 [chloroplast] + 0.00239724 prot_P56790 [chloroplast] + 0.00163125 prot_P60129 [chloroplast] + 0.00139477 prot_P61839 [chloroplast] + 0.00161446 prot_P62095 [chloroplast] + 0.00152104 prot_P62100 [chloroplast] + 0.00138054 prot_P62109 [chloroplast] + 0.00172321 prot_P62113 [chloroplast] => O2, oxygen [chloroplast] + 4 H+, proton [thylakoidLumen] + 2 Plastoquinol-9 [chloroplast]
   Genes: ATTanz_1_CG10300 and ATTanz_1_CG10430 and ATTanz_1_CG10930 and ATTanz_1_CG11040 and ATTanz_1_1G15490 and ATTanz_1_1G42390 and ATTanz_1_1G59910 and ATTanz_1_1G70640 and ATTanz_1_2G14190 and ATTanz_1_2G29960 and ATTanz_1_3G30260 and ATTanz_1_4G14150 and ATTanz_1_5G66040 and AtCg00070 and AtCg00080 and AtCg00220 and AtCg00270 and AtCg00300 and AtCg00550 and AtCg00560 and AtCg00570 and AtCg00580 and AtCg00690 and AtCg00700

1429. photosystem II, EC 1.10.3.9
   2 H2O, water [chloroplast] + 4 H+, proton [chloroplast] + 4 Photon [chloroplast] + 2 Plastoquinone-9 [chloroplast] + 0.00847227 prot_G00024 [chloroplast] + 0.00585607 prot_G00137 [chloroplast] + 0.00852701 prot_G00232 [chloroplast] + 0.0043989 prot_G00284 [chloroplast] + 0.00411388 prot_G00503 [chloroplast] + 0.00354605 prot_G00579 [chloroplast] + 0.00334461 prot_G00816 [chloroplast] + 0.00747528 prot_G01199 [chloroplast] + 0.0106338 prot_G01365 [chloroplast] + 0.0033811 prot_G01568 [chloroplast] + 0.0170967 prot_G01601 [chloroplast] + 0.0266649 prot_G01698 [chloroplast] + 0.0118793 prot_G01706 [chloroplast] + 0.0144323 prot_P56761 [chloroplast] + 0.00342562 prot_P56779 [chloroplast] + 0.00150243 prot_P56781 [chloroplast] + 0.0025454 prot_P56782 [chloroplast] + 0.00239724 prot_P56790 [chloroplast] + 0.00163125 prot_P60129 [chloroplast] + 0.00139477 prot_P61839 [chloroplast] + 0.00161446 prot_P62095 [chloroplast] + 0.00152104 prot_P62100 [chloroplast] + 0.00138054 prot_P62109 [chloroplast] + 0.00172321 prot_P62113 [chloroplast] => O2, oxygen [chloroplast] + 4 H+, proton [thylakoidLumen] + 2 Plastoquinol-9 [chloroplast]
   Genes: ATTanz_1_CG10190 and ATTanz_1_CG10540 and ATTanz_1_CG10940 and ATTanz_1_CG11030 and ATTanz_1_1G15490 and ATTanz_1_1G42390 and ATTanz_1_1G59910 and ATTanz_1_1G70640 and ATTanz_1_2G14190 and ATTanz_1_2G29960 and ATTanz_1_3G30260 and ATTanz_1_4G14150 and ATTanz_1_5G66040 and AtCg00070 and AtCg00080 and AtCg00220 and AtCg00270 and AtCg00300 and AtCg00550 and AtCg00560 and AtCg00570 and AtCg00580 and AtCg00690 and AtCg00700

1430. photosystem II, EC 1.10.3.9
   2 H2O, water [chloroplast] + 4 H+, proton [chloroplast] + 4 Photon [chloroplast] + 2 Plastoquinone-9 [chloroplast] + 0.00847227 prot_G00024 [chloroplast] + 0.00585607 prot_G00137 [chloroplast] + 0.00852701 prot_G00232 [chloroplast] + 0.0043989 prot_G00284 [chloroplast] + 0.00411388 prot_G00503 [chloroplast] + 0.00354605 prot_G00579 [chloroplast] + 0.00334461 prot_G00816 [chloroplast] + 0.00747528 prot_G01199 [chloroplast] + 0.0106338 prot_G01365 [chloroplast] + 0.0033811 prot_G01636 [chloroplast] + 0.0170967 prot_G01639 [chloroplast] + 0.0266649 prot_G01698 [chloroplast] + 0.0118793 prot_G01706 [chloroplast] + 0.0144323 prot_P56761 [chloroplast] + 0.00342562 prot_P56779 [chloroplast] + 0.00150243 prot_P56781 [chloroplast] + 0.0025454 prot_P56782 [chloroplast] + 0.00239724 prot_P56790 [chloroplast] + 0.00163125 prot_P60129 [chloroplast] + 0.00139477 prot_P61839 [chloroplast] + 0.00161446 prot_P62095 [chloroplast] + 0.00152104 prot_P62100 [chloroplast] + 0.00138054 prot_P62109 [chloroplast] + 0.00172321 prot_P62113 [chloroplast] => O2, oxygen [chloroplast] + 4 H+, proton [thylakoidLumen] + 2 Plastoquinol-9 [chloroplast]
   Genes: ATTanz_1_CG10190 and ATTanz_1_CG10540 and ATTanz_1_CG10930 and ATTanz_1_CG11040 and ATTanz_1_1G15490 and ATTanz_1_1G42390 and ATTanz_1_1G59910 and ATTanz_1_1G70640 and ATTanz_1_2G14190 and ATTanz_1_2G29960 and ATTanz_1_3G30260 and ATTanz_1_4G14150 and ATTanz_1_5G66040 and AtCg00070 and AtCg00080 and AtCg00220 and AtCg00270 and AtCg00300 and AtCg00550 and AtCg00560 and AtCg00570 and AtCg00580 and AtCg00690 and AtCg00700

1431. photosystem II, EC 1.10.3.9
   2 H2O, water [chloroplast] + 4 H+, proton [chloroplast] + 4 Photon [chloroplast] + 2 Plastoquinone-9 [chloroplast] + 0.00847227 prot_G00024 [chloroplast] + 0.00585607 prot_G00137 [chloroplast] + 0.00852701 prot_G00232 [chloroplast] + 0.0043989 prot_G00284 [chloroplast] + 0.00411388 prot_G00503 [chloroplast] + 0.00354605 prot_G00579 [chloroplast] + 0.00334461 prot_G00816 [chloroplast] + 0.00747528 prot_G01199 [chloroplast] + 0.0106338 prot_G01365 [chloroplast] + 0.0033811 prot_G01568 [chloroplast] + 0.0118793 prot_G01575 [chloroplast] + 0.0266649 prot_G01619 [chloroplast] + 0.0170967 prot_G01717 [chloroplast] + 0.0144323 prot_P56761 [chloroplast] + 0.00342562 prot_P56779 [chloroplast] + 0.00150243 prot_P56781 [chloroplast] + 0.0025454 prot_P56782 [chloroplast] + 0.00239724 prot_P56790 [chloroplast] + 0.00163125 prot_P60129 [chloroplast] + 0.00139477 prot_P61839 [chloroplast] + 0.00161446 prot_P62095 [chloroplast] + 0.00152104 prot_P62100 [chloroplast] + 0.00138054 prot_P62109 [chloroplast] + 0.00172321 prot_P62113 [chloroplast] => O2, oxygen [chloroplast] + 4 H+, proton [thylakoidLumen] + 2 Plastoquinol-9 [chloroplast]
   Genes: ATTanz_1_CG10110 and ATTanz_1_CG10500 and ATTanz_1_CG10940 and ATTanz_1_CG11150 and ATTanz_1_1G15490 and ATTanz_1_1G42390 and ATTanz_1_1G59910 and ATTanz_1_1G70640 and ATTanz_1_2G14190 and ATTanz_1_2G29960 and ATTanz_1_3G30260 and ATTanz_1_4G14150 and ATTanz_1_5G66040 and AtCg00070 and AtCg00080 and AtCg00220 and AtCg00270 and AtCg00300 and AtCg00550 and AtCg00560 and AtCg00570 and AtCg00580 and AtCg00690 and AtCg00700

1432. photosystem II, EC 1.10.3.9
   2 H2O, water [chloroplast] + 4 H+, proton [chloroplast] + 4 Photon [chloroplast] + 2 Plastoquinone-9 [chloroplast] + 0.00847227 prot_G00024 [chloroplast] + 0.00585607 prot_G00137 [chloroplast] + 0.00852701 prot_G00232 [chloroplast] + 0.0043989 prot_G00284 [chloroplast] + 0.00411388 prot_G00503 [chloroplast] + 0.00354605 prot_G00579 [chloroplast] + 0.00334461 prot_G00816 [chloroplast] + 0.00747528 prot_G01199 [chloroplast] + 0.0106338 prot_G01365 [chloroplast] + 0.0118793 prot_G01575 [chloroplast] + 0.0266649 prot_G01619 [chloroplast] + 0.0170967 prot_G01639 [chloroplast] + 0.0033811 prot_G01740 [chloroplast] + 0.0144323 prot_P56761 [chloroplast] + 0.00342562 prot_P56779 [chloroplast] + 0.00150243 prot_P56781 [chloroplast] + 0.0025454 prot_P56782 [chloroplast] + 0.00239724 prot_P56790 [chloroplast] + 0.00163125 prot_P60129 [chloroplast] + 0.00139477 prot_P61839 [chloroplast] + 0.00161446 prot_P62095 [chloroplast] + 0.00152104 prot_P62100 [chloroplast] + 0.00138054 prot_P62109 [chloroplast] + 0.00172321 prot_P62113 [chloroplast] => O2, oxygen [chloroplast] + 4 H+, proton [thylakoidLumen] + 2 Plastoquinol-9 [chloroplast]
   Genes: ATTanz_1_CG10110 and ATTanz_1_CG10500 and ATTanz_1_CG10930 and ATTanz_1_CG11160 and ATTanz_1_1G15490 and ATTanz_1_1G42390 and ATTanz_1_1G59910 and ATTanz_1_1G70640 and ATTanz_1_2G14190 and ATTanz_1_2G29960 and ATTanz_1_3G30260 and ATTanz_1_4G14150 and ATTanz_1_5G66040 and AtCg00070 and AtCg00080 and AtCg00220 and AtCg00270 and AtCg00300 and AtCg00550 and AtCg00560 and AtCg00570 and AtCg00580 and AtCg00690 and AtCg00700

1433. photosystem II, EC 1.10.3.9
   2 H2O, water [chloroplast] + 4 H+, proton [chloroplast] + 4 Photon [chloroplast] + 2 Plastoquinone-9 [chloroplast] + 0.00847227 prot_G00024 [chloroplast] + 0.00585607 prot_G00137 [chloroplast] + 0.00852701 prot_G00232 [chloroplast] + 0.0043989 prot_G00284 [chloroplast] + 0.00411388 prot_G00503 [chloroplast] + 0.00354605 prot_G00579 [chloroplast] + 0.00334461 prot_G00816 [chloroplast] + 0.00747528 prot_G01199 [chloroplast] + 0.0106338 prot_G01365 [chloroplast] + 0.0118793 prot_G01575 [chloroplast] + 0.0162694 prot_G01576 [chloroplast] + 0.0266649 prot_G01619 [chloroplast] + 0.0033811 prot_G01765 [chloroplast] + 0.0144323 prot_P56761 [chloroplast] + 0.00342562 prot_P56779 [chloroplast] + 0.00150243 prot_P56781 [chloroplast] + 0.0025454 prot_P56782 [chloroplast] + 0.00239724 prot_P56790 [chloroplast] + 0.00163125 prot_P60129 [chloroplast] + 0.00139477 prot_P61839 [chloroplast] + 0.00161446 prot_P62095 [chloroplast] + 0.00152104 prot_P62100 [chloroplast] + 0.00138054 prot_P62109 [chloroplast] + 0.00172321 prot_P62113 [chloroplast] => O2, oxygen [chloroplast] + 4 H+, proton [thylakoidLumen] + 2 Plastoquinol-9 [chloroplast]
   Genes: ATTanz_1_CG10110 and ATTanz_1_CG10500 and ATTanz_1_CG10730 and ATTanz_1_CG11360 and ATTanz_1_1G15490 and ATTanz_1_1G42390 and ATTanz_1_1G59910 and ATTanz_1_1G70640 and ATTanz_1_2G14190 and ATTanz_1_2G29960 and ATTanz_1_3G30260 and ATTanz_1_4G14150 and ATTanz_1_5G66040 and AtCg00070 and AtCg00080 and AtCg00220 and AtCg00270 and AtCg00300 and AtCg00550 and AtCg00560 and AtCg00570 and AtCg00580 and AtCg00690 and AtCg00700

1434. photosystem II, EC 1.10.3.9
   2 H2O, water [chloroplast] + 4 H+, proton [chloroplast] + 4 Photon [chloroplast] + 2 Plastoquinone-9 [chloroplast] + 0.00847227 prot_G00024 [chloroplast] + 0.00585607 prot_G00137 [chloroplast] + 0.00852701 prot_G00232 [chloroplast] + 0.0043989 prot_G00284 [chloroplast] + 0.00411388 prot_G00503 [chloroplast] + 0.00354605 prot_G00579 [chloroplast] + 0.00334461 prot_G00816 [chloroplast] + 0.00747528 prot_G01199 [chloroplast] + 0.0106338 prot_G01365 [chloroplast] + 0.0170967 prot_G01601 [chloroplast] + 0.0033811 prot_G01636 [chloroplast] + 0.0266649 prot_G01696 [chloroplast] + 0.0118793 prot_G01726 [chloroplast] + 0.0144323 prot_P56761 [chloroplast] + 0.00342562 prot_P56779 [chloroplast] + 0.00150243 prot_P56781 [chloroplast] + 0.0025454 prot_P56782 [chloroplast] + 0.00239724 prot_P56790 [chloroplast] + 0.00163125 prot_P60129 [chloroplast] + 0.00139477 prot_P61839 [chloroplast] + 0.00161446 prot_P62095 [chloroplast] + 0.00152104 prot_P62100 [chloroplast] + 0.00138054 prot_P62109 [chloroplast] + 0.00172321 prot_P62113 [chloroplast] => O2, oxygen [chloroplast] + 4 H+, proton [thylakoidLumen] + 2 Plastoquinol-9 [chloroplast]
   Genes: ATTanz_1_CG10040 and ATTanz_1_CG10590 and ATTanz_1_CG11030 and ATTanz_1_CG11040 and ATTanz_1_1G15490 and ATTanz_1_1G42390 and ATTanz_1_1G59910 and ATTanz_1_1G70640 and ATTanz_1_2G14190 and ATTanz_1_2G29960 and ATTanz_1_3G30260 and ATTanz_1_4G14150 and ATTanz_1_5G66040 and AtCg00070 and AtCg00080 and AtCg00220 and AtCg00270 and AtCg00300 and AtCg00550 and AtCg00560 and AtCg00570 and AtCg00580 and AtCg00690 and AtCg00700

1435. photosystem II, EC 1.10.3.9
   2 H2O, water [chloroplast] + 4 H+, proton [chloroplast] + 4 Photon [chloroplast] + 2 Plastoquinone-9 [chloroplast] + 0.00847227 prot_G00024 [chloroplast] + 0.00585607 prot_G00137 [chloroplast] + 0.00852701 prot_G00232 [chloroplast] + 0.0043989 prot_G00284 [chloroplast] + 0.00411388 prot_G00503 [chloroplast] + 0.00354605 prot_G00579 [chloroplast] + 0.00334461 prot_G00816 [chloroplast] + 0.00721216 prot_G01079 [chloroplast] + 0.0106338 prot_G01365 [chloroplast] + 0.0106965 prot_G01588 [chloroplast] + 0.0266649 prot_G01698 [chloroplast] + 0.0033811 prot_G01722 [chloroplast] + 0.0167511 prot_G01767 [chloroplast] + 0.0144323 prot_P56761 [chloroplast] + 0.00342562 prot_P56779 [chloroplast] + 0.00150243 prot_P56781 [chloroplast] + 0.0025454 prot_P56782 [chloroplast] + 0.00239724 prot_P56790 [chloroplast] + 0.00163125 prot_P60129 [chloroplast] + 0.00139477 prot_P61839 [chloroplast] + 0.00161446 prot_P62095 [chloroplast] + 0.00152104 prot_P62100 [chloroplast] + 0.00138054 prot_P62109 [chloroplast] + 0.00172321 prot_P62113 [chloroplast] => O2, oxygen [chloroplast] + 4 H+, proton [thylakoidLumen] + 2 Plastoquinol-9 [chloroplast]
   Genes: ATTanz_1_CG10360 and ATTanz_1_CG10540 and ATTanz_1_CG11350 and ATTanz_1_CG11460 and ATTanz_1_1G15490 and ATTanz_1_1G42390 and ATTanz_1_1G59910 and ATTanz_1_1G70640 and ATTanz_1_2G14190 and ATTanz_1_2G29960 and ATTanz_1_3G30260 and ATTanz_1_4G28350 and ATTanz_1_5G66040 and AtCg00070 and AtCg00080 and AtCg00220 and AtCg00270 and AtCg00300 and AtCg00550 and AtCg00560 and AtCg00570 and AtCg00580 and AtCg00690 and AtCg00700

1436. photosystem II, EC 1.10.3.9
   2 H2O, water [chloroplast] + 4 H+, proton [chloroplast] + 4 Photon [chloroplast] + 2 Plastoquinone-9 [chloroplast] + 0.00847227 prot_G00024 [chloroplast] + 0.00585607 prot_G00137 [chloroplast] + 0.00852701 prot_G00232 [chloroplast] + 0.0043989 prot_G00284 [chloroplast] + 0.00411388 prot_G00503 [chloroplast] + 0.00354605 prot_G00579 [chloroplast] + 0.00334461 prot_G00816 [chloroplast] + 0.00747528 prot_G01199 [chloroplast] + 0.0106338 prot_G01365 [chloroplast] + 0.0162694 prot_G01576 [chloroplast] + 0.0118793 prot_G01589 [chloroplast] + 0.0266649 prot_G01619 [chloroplast] + 0.0033811 prot_G01740 [chloroplast] + 0.0144323 prot_P56761 [chloroplast] + 0.00342562 prot_P56779 [chloroplast] + 0.00150243 prot_P56781 [chloroplast] + 0.0025454 prot_P56782 [chloroplast] + 0.00239724 prot_P56790 [chloroplast] + 0.00163125 prot_P60129 [chloroplast] + 0.00139477 prot_P61839 [chloroplast] + 0.00161446 prot_P62095 [chloroplast] + 0.00152104 prot_P62100 [chloroplast] + 0.00138054 prot_P62109 [chloroplast] + 0.00172321 prot_P62113 [chloroplast] => O2, oxygen [chloroplast] + 4 H+, proton [thylakoidLumen] + 2 Plastoquinol-9 [chloroplast]
   Genes: ATTanz_1_CG10300 and ATTanz_1_CG10500 and ATTanz_1_CG10730 and ATTanz_1_CG11160 and ATTanz_1_1G15490 and ATTanz_1_1G42390 and ATTanz_1_1G59910 and ATTanz_1_1G70640 and ATTanz_1_2G14190 and ATTanz_1_2G29960 and ATTanz_1_3G30260 and ATTanz_1_4G14150 and ATTanz_1_5G66040 and AtCg00070 and AtCg00080 and AtCg00220 and AtCg00270 and AtCg00300 and AtCg00550 and AtCg00560 and AtCg00570 and AtCg00580 and AtCg00690 and AtCg00700

1437. photosystem II, EC 1.10.3.9
   2 H2O, water [chloroplast] + 4 H+, proton [chloroplast] + 4 Photon [chloroplast] + 2 Plastoquinone-9 [chloroplast] + 0.00847227 prot_G00024 [chloroplast] + 0.00585607 prot_G00137 [chloroplast] + 0.00852701 prot_G00232 [chloroplast] + 0.0043989 prot_G00284 [chloroplast] + 0.00411388 prot_G00503 [chloroplast] + 0.00354605 prot_G00579 [chloroplast] + 0.00334461 prot_G00816 [chloroplast] + 0.00747528 prot_G01199 [chloroplast] + 0.0106338 prot_G01365 [chloroplast] + 0.0170967 prot_G01601 [chloroplast] + 0.0033811 prot_G01636 [chloroplast] + 0.0118793 prot_G01706 [chloroplast] + 0.014829 prot_G01779 [chloroplast] + 0.0144323 prot_P56761 [chloroplast] + 0.00342562 prot_P56779 [chloroplast] + 0.00150243 prot_P56781 [chloroplast] + 0.0025454 prot_P56782 [chloroplast] + 0.00239724 prot_P56790 [chloroplast] + 0.00163125 prot_P60129 [chloroplast] + 0.00139477 prot_P61839 [chloroplast] + 0.00161446 prot_P62095 [chloroplast] + 0.00152104 prot_P62100 [chloroplast] + 0.00138054 prot_P62109 [chloroplast] + 0.00172321 prot_P62113 [chloroplast] => O2, oxygen [chloroplast] + 4 H+, proton [thylakoidLumen] + 2 Plastoquinol-9 [chloroplast]
   Genes: ATTanz_1_CG10190 and ATTanz_1_CG10430 and ATTanz_1_CG11030 and ATTanz_1_CG11040 and ATTanz_1_1G15490 and ATTanz_1_1G42390 and ATTanz_1_1G59910 and ATTanz_1_1G70640 and ATTanz_1_2G14190 and ATTanz_1_2G29960 and ATTanz_1_3G30260 and ATTanz_1_4G14150 and ATTanz_1_5G66040 and AtCg00070 and AtCg00080 and AtCg00220 and AtCg00270 and AtCg00300 and AtCg00550 and AtCg00560 and AtCg00570 and AtCg00580 and AtCg00690 and AtCg00700